Folate biosynthesis in Oligella urethralis
Subsystem of 90245.4 (emmamglass/PATHGENN), a genome-scale metabolic model of Oligella urethralis. It holds 14 reactions and 11 genes.
The model file names no subsystems; reactions are grouped by the subsystem or pathway that their identifiers have in BiGG, VMH, KEGG or MetaCyc, so a group may be only a fragment of its pathway.
Gene identifiers with a prefix, such as our:CEQ07_06200, appear to be sequence matches in KEGG and can belong to other species.

1. Aminodeoxychorismate Synthase (rxn20499_c), EC 2.6.1.85
   L-Glutamine + Chorismate <=> ADC + L-Glutamate  (cytosol)
   Genes: our:CEQ07_06200

2. 7,8-dihydrofolate synthetase (rxn19488_c), EC 6.3.2.12, 6.3.2.17
   ATP + L-Glutamate + Dihydropteroate => ADP + Phosphate + H+ + Dihydrofolate  (cytosol)
   Genes: our:CEQ07_05995

3. Aminodeoxychorismate Lyase (rxn19071_c), EC 4.1.3.38
   ADC => ABEE + Pyruvate + H+  (cytosol)
   Genes: our:CEQ07_06200

4. (2-amino-4-hydroxy-7,8-dihydropteridin-6-yl)methyl-diphosphate:4-aminobenzoate 2-amino-4-hydroxydihydropteridine-6-methenyltransferase (rxn30380_c), EC 2.5.1.15
   2-Amino-4-hydroxy-6-hydroxymethyl-7-8-dihydropteridinediphosphate + ABEE => Dihydropteroate + PPi  (cytosol)
   Genes: our:CEQ07_03295

5. 2-Amino-4-hydroxy-6-hydroxymethyl-7,8-dihydropteridine:4- (rxn30369_c), EC 2.5.1.15
   6-hydroxymethyl dihydropterin + ABEE <=> H2O + Dihydropteroate  (cytosol)
   Genes: our:CEQ07_03295

6. Gtp 8,9-Hydrolase (rxn00302_c), EC 3.5.4.16
   H2O + GTP => Formamidopyrimidine nucleoside triphosphate + H+  (cytosol)
   Genes: our:CEQ07_06910 or fpd:CTM68_01020 or our:CEQ07_06970

7. Formamidopyrimidine Nucleoside Triphosphate Amidohydrolase (rxn03419_c), EC 3.5.4.16
   H2O + Formamidopyrimidine nucleoside triphosphate <=> 2,5-Diaminopyrimidine nucleoside triphosphate + Formate + H+  (cytosol)
   Genes: our:CEQ07_06910 or fpd:CTM68_01020 or our:CEQ07_06970

8. 2,5-Diaminopyrimidine Nucleoside Triphosphate Mutase (rxn03421_c), EC 3.5.4.16
   2,5-Diaminopyrimidine nucleoside triphosphate <=> 2,5-Diamino-6-(5'-triphosphoryl-3',4'-trihydroxy-2'-oxopentyl)- amino-4-oxopyrimidine  (cytosol)
   Genes: our:CEQ07_06910 or fpd:CTM68_01020 or our:CEQ07_06970

9. 2-Amino-4-Hydroxy-6-(Erythro-1,2,3-Trihydroxypropyl) Dihydropteridine Triphosphate Hydrolase (rxn03174_c), EC 3.5.4.16
   2,5-Diamino-6-(5'-triphosphoryl-3',4'-trihydroxy-2'-oxopentyl)- amino-4-oxopyrimidine => 7,8-Dihydroneopterin 3'-triphosphate + H2O  (cytosol)
   Genes: our:CEQ07_06910 or fpd:CTM68_01020 or our:CEQ07_06970

10. 2-Amino-4-Hydroxy-6-(Erythro-1,2,3-Trihydroxypropyl) Dihydropteridine Triphosphate Phosphohydrolase (Alkaline Optimum) (rxn03167_c), EC 3.1.3.1
   3 H2O + 7,8-Dihydroneopterin 3'-triphosphate => Dihydroneopterin + 3 Phosphate + 2 H+  (cytosol)
   Genes: llm:llmg_1854

11. Dihydroneopterin Aldolase (rxn30368_c), EC 4.1.2.25
   Dihydroneopterin <=> Glycolaldehyde + 6-hydroxymethyl dihydropterin  (cytosol)
   Genes: our:CEQ07_02130

12. 2-amino-4-hydroxy-6-hydroxymethyldihydropteridine diphosphokinase (rxn30396_c), EC 2.7.6.3
   ATP + 6-hydroxymethyl dihydropterin <=> AMP + 2 H+ + 2-Amino-4-hydroxy-6-hydroxymethyl-7-8-dihydropteridinediphosphate  (cytosol)
   Genes: our:CEQ07_03110

13. Molybdenum Cofactor Biosynthesis Protein 1 (rxn24829_c), EC 4.1.99.18
   H2O + GTP => 8-amino-2,12,12-trihydroxy-4,4a,5a,6,9,10,11,11a,12,12a-decahydro-[1,3,2]dioxaphosphinino[4',5':5,6]pyrano[3,2-g]pteridine 2-oxide + PPi + H+  (cytosol)
   Genes: our:CEQ07_05795

14. 7-carboxy-7-carbaguanine:ammonia ligase (ADP-forming) (rxn16824_c), EC 6.3.4.20
   2-amino-4-oxo-4,7-dihydro-3H-pyrrolo[2,3-d]pyrimidine-5-carboxylate + ATP + NH3 => 7-Cyano-7-deazaguanine + H2O + ADP + Phosphate + H+  (cytosol)
   Genes: our:CEQ07_06745